Reactions with no subsystem in an organism or community that the file does not name (part 1 of 112)
Subsystem of pcSecKmarx (edkerk/pcSecYeastSpecies), a genome-scale metabolic model of an organism or community that the file does not name. It holds 17112 reactions and 738 genes.

- acetaldehyde + H2O + NAD -> 2 H+ + acetate + NADH in the mitochondrion. Acetaldehyde:NAD+ oxidoreductase, encoded by KLMA_20673.
- acetaldehyde + H2O + NAD -> 2 H+ + acetate + NADH in the mitochondrion. Acetaldehyde:NAD+ oxidoreductase, encoded by KLMA_50012.
- acetaldehyde + H2O + NAD -> 2 H+ + acetate + NADH in the mitochondrion. Acetaldehyde:NAD+ oxidoreductase, encoded by KLMA_40404.
- acetaldehyde + H2O + NAD -> 2 H+ + acetate + NADH in the mitochondrion. Acetaldehyde:NAD+ oxidoreductase, encoded by KLMA_10742.
- acetaldehyde + H2O + NAD -> 2 H+ + acetate + NADH in the mitochondrion. Acetaldehyde:NAD+ oxidoreductase, encoded by KLMA_20672.
- H+ + acetaldehyde + NADPH -> NADP(+) + ethanol in the mitochondrion. Ethanol:NADP+ oxidoreductase, encoded by KLMA_40102.
- acetaldehyde + H2O + NADP(+) -> 2 H+ + acetate + NADPH in the mitochondrion. Acetaldehyde:NADP+ oxidoreductase, encoded by KLMA_20673.
- acetaldehyde + H2O + NADP(+) -> 2 H+ + acetate + NADPH in the mitochondrion. Acetaldehyde:NADP+ oxidoreductase, encoded by KLMA_50012.
- acetaldehyde + H2O + NADP(+) -> 2 H+ + acetate + NADPH in the mitochondrion. Acetaldehyde:NADP+ oxidoreductase, encoded by KLMA_40404.
- acetaldehyde + H2O + NADP(+) -> 2 H+ + acetate + NADPH in the mitochondrion. Acetaldehyde:NADP+ oxidoreductase, encoded by KLMA_10742.
- acetaldehyde + H2O + NADP(+) -> 2 H+ + acetate + NADPH in the mitochondrion. Acetaldehyde:NADP+ oxidoreductase, encoded by KLMA_20672.
- 2 H+ + NADP(+) + isocitrate -> NADPH + oxalosuccinate in the mitochondrion. Isocitrate:NADP+ oxidoreductase, encoded by KLMA_40470.
- oxalosuccinate -> CO2 + 2 H+ + 2-oxoglutarate in the mitochondrion. oxalosuccinate carboxy-lyase (2-oxoglutarate-forming), encoded by KLMA_40470.
- TDP + 2-oxoglutarate -> CO2 + H+ + 3-carboxy-1-hydroxypropyl-ThPP in the mitochondrion. 2-oxoglutarate[m]+TDP[m]=>3-carboxy-1-hydroxypropyl-ThPP[m]+carbon dioxide[m], encoded by KLMA_60541.
- 3 H+ + enzyme N6-(lipoyl)lysine + 3-carboxy-1-hydroxypropyl-ThPP -> TDP + [dihydrolipoyllysine-residue succinyltransferase] S-succinyldihydrolipoyllysine in the mitochondrion. 3-carboxy-1-hydroxypropyl-ThPP[m]+enzyme N6-(lipoyl)lysine[m]=>[dihydrolipoyllysine-residue succinyltransferase] S-succinyldihydrolipoyllysine[m]+TDP[m], encoded by KLMA_60541.
- pyruvate + TDP -> 2-(alpha-hydroxyethyl)thiamine diphosphate + CO2 + H+ in the mitochondrion. pyruvate:thiamin diphosphate acetaldehydetransferase (decarboxylating), encoded by KLMA_20278 and KLMA_20172.
- 2-(alpha-hydroxyethyl)thiamine diphosphate + 2 H+ + enzyme N6-(lipoyl)lysine -> TDP + [dihydrolipoyllysine-residue acetyltransferase] S-acetyldihydrolipoyllysine in the mitochondrion. 2-(alpha-hydroxyethyl)thiamine diphosphate[m]+enzyme N6-(lipoyl)lysine[m]=>[dihydrolipoyllysine-residue acetyltransferase] S-acetyldihydrolipoyllysine[m]+TDP[m], encoded by KLMA_20278 and KLMA_20172.
- TDP + (S)-2-acetolactate -> 2-(alpha-hydroxyethyl)thiamine diphosphate + 2 H+ + pyruvate in the mitochondrion. (S)-2-Acetolactate pyruvate-lyase (carboxylating), encoded by KLMA_30105.
- pyruvate + succinate -> (2S,3R)-3-hydroxybutane-1,2,3-tricarboxylic acid in the mitochondrion. (2S,3R)-3-hydroxybutane-1,2,3-tricarboxylate pyruvate-lyase (succinate-forming), encoded by KLMA_70179.
- (2S,3R)-3-hydroxybutane-1,2,3-tricarboxylic acid -> pyruvate + succinate in the mitochondrion. (2S,3R)-3-hydroxybutane-1,2,3-tricarboxylate pyruvate-lyase (succinate-forming), encoded by KLMA_70179.
- pyruvate + succinate -> (2S,3R)-3-hydroxybutane-1,2,3-tricarboxylic acid in the mitochondrion. (2S,3R)-3-hydroxybutane-1,2,3-tricarboxylate pyruvate-lyase (succinate-forming), encoded by KLMA_70429.
- (2S,3R)-3-hydroxybutane-1,2,3-tricarboxylic acid -> pyruvate + succinate in the mitochondrion. (2S,3R)-3-hydroxybutane-1,2,3-tricarboxylate pyruvate-lyase (succinate-forming), encoded by KLMA_70429.
- 2-(alpha-hydroxyethyl)thiamine diphosphate + 2 H+ + pyruvate -> TDP + 2-acetyllactic acid in the mitochondrion. 2-Acetolactate pyruvate-lyase (carboxylating), encoded by KLMA_30105.
- TDP + (S)-2-acetolactate -> 2-(alpha-hydroxyethyl)thiamine diphosphate + 2 H+ + pyruvate in the mitochondrion. (S)-2-Acetolactate pyruvate-lyase (carboxylating), encoded by KLMA_30148.
- 2-(alpha-hydroxyethyl)thiamine diphosphate + 2 H+ + pyruvate -> TDP + 2-acetyllactic acid in the mitochondrion. 2-Acetolactate pyruvate-lyase (carboxylating), encoded by KLMA_30148.
- H+ + 2 pyruvate -> CO2 + (S)-2-acetolactate in the mitochondrion. pyruvate:pyruvate acetaldehydetransferase (decarboxylating);, encoded by KLMA_30148 and KLMA_30105.
- (S)-2-acetolactate -> 3-hydroxy-3-methyl-2-oxobutanoic acid in the mitochondrion. (S)-2-Acetolactate methylmutase, encoded by KLMA_30631.
- H+ + NADPH + 3-hydroxy-3-methyl-2-oxobutanoic acid -> NADP(+) + (R)-2,3-dihydroxy-3-methylbutanoate in the mitochondrion. (R)-2,3-Dihydroxy-3-methylbutanoate:NADP+ oxidoreductase (isomerizing), encoded by KLMA_30631.
- NADP(+) + (R)-2,3-dihydroxy-3-methylbutanoate -> H+ + NADPH + 3-hydroxy-3-methyl-2-oxobutanoic acid in the mitochondrion. (R)-2,3-Dihydroxy-3-methylbutanoate:NADP+ oxidoreductase (isomerizing), encoded by KLMA_30631.
- 3-hydroxy-3-methyl-2-oxobutanoic acid -> (S)-2-acetolactate in the mitochondrion. (S)-2-Acetolactate methylmutase, encoded by KLMA_30631.
- (R)-2,3-dihydroxy-3-methylbutanoate -> H2O + 3-methyl-2-oxobutanoate in the mitochondrion. (R)-2,3-Dihydroxy-3-methylbutanoate hydro-lyase, encoded by KLMA_40259.
- L-glutamate + 3-methyl-2-oxobutanoate -> 2-oxoglutarate + L-valine in the mitochondrion. L-Valine:2-oxoglutarate aminotransferase, encoded by KLMA_10514.
- 2-oxoglutarate + L-alanine -> pyruvate + L-glutamate in the mitochondrion. L-Alanine:2-oxoglutarate aminotransferase, encoded by KLMA_40139.
- pyruvate + L-glutamate -> 2-oxoglutarate + L-alanine in the mitochondrion. L-Alanine:2-oxoglutarate aminotransferase, encoded by KLMA_40139.
- 2-oxoglutarate + L-aspartate -> oxaloacetate + L-glutamate in the mitochondrion. L-Aspartate:2-oxoglutarate aminotransferase, encoded by KLMA_20153.
- oxaloacetate + L-glutamate -> 2-oxoglutarate + L-aspartate in the mitochondrion. L-Aspartate:2-oxoglutarate aminotransferase, encoded by KLMA_20153.
- 2-oxoglutarate + L-aspartate -> oxaloacetate + L-glutamate in the mitochondrion. L-Aspartate:2-oxoglutarate aminotransferase, encoded by KLMA_40083.
- oxaloacetate + L-glutamate -> 2-oxoglutarate + L-aspartate in the mitochondrion. L-Aspartate:2-oxoglutarate aminotransferase, encoded by KLMA_40083.
- 2-oxoglutarate + L-leucine -> L-glutamate + 4-methyl-2-oxopentanoate in the mitochondrion. L-Leucine:2-oxoglutarate aminotransferase, encoded by KLMA_10514.
- L-glutamate + 4-methyl-2-oxopentanoate -> 2-oxoglutarate + L-leucine in the mitochondrion. L-Leucine:2-oxoglutarate aminotransferase, encoded by KLMA_10514.
- 2-oxoglutarate + L-valine -> L-glutamate + 3-methyl-2-oxobutanoate in the mitochondrion. L-Valine:2-oxoglutarate aminotransferase, encoded by KLMA_10514.
- H2O + acetyl-CoA + 3-methyl-2-oxobutanoate -> H+ + CoA + 2-isopropylmalate in the mitochondrion. acetyl-CoA:3-methyl-2-oxobutanoate C-acetyltransferase (thioester-hydrolysing, carboxymethyl-forming);, encoded by KLMA_50402.
- 2-isopropylmalate -> H2O + 2-isopropylmaleic acid in the mitochondrion. 2-Isopropylmalate hydro-lyase, encoded by KLMA_50154.
- H2O + 2-isopropylmaleic acid -> 2-isopropylmalate in the mitochondrion. 2-Isopropylmalate hydro-lyase, encoded by KLMA_50154.
- H2O + 2-isopropylmaleic acid -> (2R,3S)-3-isopropylmalate in the mitochondrion. 3-Isopropylmalate hydro-lyase, encoded by KLMA_50154.
- (2R,3S)-3-isopropylmalate -> H2O + 2-isopropylmaleic acid in the mitochondrion. 3-Isopropylmalate hydro-lyase, encoded by KLMA_50154.
- NAD + (2R,3S)-3-isopropylmalate -> H+ + NADH + (2S)-2-isopropyl-3-oxosuccinate in the mitochondrion. 3-Isopropylmalate:NAD+ oxidoreductase, encoded by KLMA_20483.
- H+ + (2S)-2-isopropyl-3-oxosuccinate -> CO2 + 4-methyl-2-oxopentanoate in the mitochondrion. (2S)-2-isopropyl-3-oxosuccinate[m]=>4-methyl-2-oxopentanoate[m]+carbon dioxide[m], encoded by KLMA_20483.
- H+ + NADH + (2S)-2-isopropyl-3-oxosuccinate -> NAD + (2R,3S)-3-isopropylmalate in the mitochondrion. 3-Isopropylmalate:NAD+ oxidoreductase, encoded by KLMA_20483.
- H2O + acetyl-CoA + 3-methyl-2-oxobutanoate -> H+ + CoA + 2-isopropylmalate in the mitochondrion. acetyl-CoA:3-methyl-2-oxobutanoate C-acetyltransferase (thioester-hydrolysing, carboxymethyl-forming);, encoded by KLMA_60226.
- 2 H+ + H2O + 5,10-methylenetetrahydrofolate + 3-methyl-2-oxobutanoate -> THF + 2-dehydropantoate in the mitochondrion. 5,10-Methylenetetrahydrofolate:3-methyl-2-oxobutanoate hydroxymethyltransferase, encoded by KLMA_10804.
- NAD + L-glycine + THF -> CO2 + 2 H+ + NADH + 5,10-methylenetetrahydrofolate + ammonium in the mitochondrion. glycine synthase;, encoded by KLMA_50231.
- 2 H+ + H2O + 5,10-methylenetetrahydrofolate + L-glycine -> THF + L-serine in the mitochondrion. 5,10-Methylenetetrahydrofolate:glycine hydroxymethyltransferase, encoded by KLMA_50050.
- THF + L-serine -> 2 H+ + H2O + 5,10-methylenetetrahydrofolate + L-glycine in the mitochondrion. 5,10-Methylenetetrahydrofolate:glycine hydroxymethyltransferase, encoded by KLMA_50050.
- 2 H+ + H2O + 5,10-methylenetetrahydrofolate + L-glycine -> THF + L-serine in the mitochondrion. 5,10-Methylenetetrahydrofolate:glycine hydroxymethyltransferase, encoded by KLMA_20305.
- THF + L-serine -> 2 H+ + H2O + 5,10-methylenetetrahydrofolate + L-glycine in the mitochondrion. 5,10-Methylenetetrahydrofolate:glycine hydroxymethyltransferase, encoded by KLMA_20305.
- NADP(+) + 5,10-methylenetetrahydrofolate -> NADPH + 5,10-methenyl-THF in the mitochondrion. 5,10-methylenetetrahydrofolate:NADP+ oxidoreductase, encoded by KLMA_60087.
- NADPH + 5,10-methenyl-THF -> NADP(+) + 5,10-methylenetetrahydrofolate in the mitochondrion. 5,10-methylenetetrahydrofolate:NADP+ oxidoreductase, encoded by KLMA_60087.
- NADP(+) + 5,10-methylenetetrahydrofolate -> NADPH + 5,10-methenyl-THF in the mitochondrion. 5,10-methylenetetrahydrofolate:NADP+ oxidoreductase, encoded by KLMA_70359.
- NADPH + 5,10-methenyl-THF -> NADP(+) + 5,10-methylenetetrahydrofolate in the mitochondrion. 5,10-methylenetetrahydrofolate:NADP+ oxidoreductase, encoded by KLMA_70359.
- 2 H+ + NADP(+) + isocitrate -> NADPH + oxalosuccinate in the mitochondrion. Isocitrate:NADP+ oxidoreductase, encoded by KLMA_30149.
- oxalosuccinate -> CO2 + 2 H+ + 2-oxoglutarate in the mitochondrion. oxalosuccinate carboxy-lyase (2-oxoglutarate-forming), encoded by KLMA_30149.
- 2-oxoglutarate + L-isoleucine -> L-glutamate + (S)-3-methyl-2-oxopentanoate in the mitochondrion. L-Isoleucine:2-oxoglutarate aminotransferase, encoded by KLMA_10514.
- L-glutamate + (S)-3-methyl-2-oxopentanoate -> 2-oxoglutarate + L-isoleucine in the mitochondrion. L-Isoleucine:2-oxoglutarate aminotransferase, encoded by KLMA_10514.
- H2O + acetyl-CoA + 2-oxoglutarate -> H+ + CoA + homocitrate in the mitochondrion. acetyl-CoA:2-oxoglutarate C-acetyltransferase (thioester-hydrolysing, carboxymethyl forming), encoded by KLMA_10771.
- homocitrate -> H2O + but-1-ene-1,2,4-tricarboxylic acid in the mitochondrion. 2-Hydroxybutane-1,2,4-tricarboxylate hydro-lyase, encoded by KLMA_30527.
- H2O + but-1-ene-1,2,4-tricarboxylic acid -> homocitrate in the mitochondrion. 2-Hydroxybutane-1,2,4-tricarboxylate hydro-lyase, encoded by KLMA_30527.
- H2O + but-1-ene-1,2,4-tricarboxylic acid -> homoisocitrate in the mitochondrion. Homoisocitrate hydro-lyase, encoded by KLMA_30527.
- NAD + homoisocitrate -> CO2 + NADH + 2-oxoadipic acid in the mitochondrion. (1R,2S)-1-hydroxybutane-1,2,4-tricarboxylate:NAD+ oxidoreductase (decarboxylating), encoded by KLMA_80130.
- 2 H+ + enzyme N6-(lipoyl)lysine + 2-oxoadipic acid -> CO2 + [dihydrolipoyllysine-residue succinyltransferase] S-glutaryldihydrolipoyllysine in the mitochondrion. 2-Oxoadipate:lipoamde 2-oxidoreductase(decarboxylating and acceptor-succinylating), encoded by KLMA_60541.
- CoA + [dihydrolipoyllysine-residue succinyltransferase] S-glutaryldihydrolipoyllysine -> enzyme N6-(dihydrolipoyl)lysine + glutaryl-CoA in the mitochondrion. Glutaryl-CoA:dihydrolipoamide S-succinyltransferase, encoded by KLMA_50493.
- enzyme N6-(dihydrolipoyl)lysine + glutaryl-CoA -> CoA + [dihydrolipoyllysine-residue succinyltransferase] S-glutaryldihydrolipoyllysine in the mitochondrion. Glutaryl-CoA:dihydrolipoamide S-succinyltransferase, encoded by KLMA_50493.
- acetyl-CoA + enzyme N6-(dihydrolipoyl)lysine -> [dihydrolipoyllysine-residue acetyltransferase] S-acetyldihydrolipoyllysine + CoA in the mitochondrion. acetyl-CoA:enzyme N6-(dihydrolipoyl)lysine S-acetyltransferase, encoded by KLMA_60529.
- [dihydrolipoyllysine-residue acetyltransferase] S-acetyldihydrolipoyllysine + CoA -> acetyl-CoA + enzyme N6-(dihydrolipoyl)lysine in the mitochondrion. acetyl-CoA:enzyme N6-(dihydrolipoyl)lysine S-acetyltransferase, encoded by KLMA_60529.
- H2O + acetyl-CoA + oxaloacetate -> H+ + CoA + citrate in the mitochondrion. acetyl-CoA:oxaloacetate C-acetyltransferase (thioester-hydrolysing), encoded by KLMA_20105.
- citrate -> H2O + cis-aconitate in the mitochondrion. citrate hydro-lyase (cis-aconitate-forming), encoded by KLMA_10153.
- H2O + cis-aconitate -> citrate in the mitochondrion. citrate hydro-lyase (cis-aconitate-forming), encoded by KLMA_10153.
- citrate -> H2O + cis-aconitate in the mitochondrion. citrate hydro-lyase (cis-aconitate-forming), encoded by KLMA_30312.
- H2O + cis-aconitate -> citrate in the mitochondrion. citrate hydro-lyase (cis-aconitate-forming), encoded by KLMA_30312.
- H2O + cis-aconitate -> isocitrate in the mitochondrion. isocitrate hydro-lyase (cis-aconitate-forming), encoded by KLMA_10153.
- NAD + isocitrate -> CO2 + NADH + 2-oxoglutarate in the mitochondrion. Isocitrate:NAD+ oxidoreductase (decarboxylating), encoded by KLMA_80139.
- H2O + acetyl-CoA + 2-oxoglutarate -> H+ + CoA + homocitrate in the mitochondrion. acetyl-CoA:2-oxoglutarate C-acetyltransferase (thioester-hydrolysing, carboxymethyl forming), encoded by KLMA_60493.
- 2-oxoglutarate + erythro-4-hydroxy-L-glutamic acid -> H+ + L-glutamate + D-4-hydroxy-2-oxoglutarate in the mitochondrion. L-erythro-4-hydroxyglutamate:2-oxoglutarate aminotransferase, encoded by KLMA_20153.
- 2 H+ + NADH + L-glutamate -> H2O + NAD + L-glutamic 5-semialdehyde in the mitochondrion. L-Glutamate 5-semialdehyde:NAD+ oxidoreductase, encoded by KLMA_30424.
- H2O + NAD + L-glutamic 5-semialdehyde -> 2 H+ + NADH + L-glutamate in the mitochondrion. L-Glutamate 5-semialdehyde:NAD+ oxidoreductase, encoded by KLMA_30424.
- acetyl-CoA + L-glutamate -> H+ + CoA + N-acetyl-L-glutamate in the mitochondrion. acetyl-CoA:L-glutamate N-acetyltransferase, encoded by KLMA_20817.
- ATP + N-acetyl-L-glutamate -> ADP + N-acetyl-L-gamma-glutamyl phosphate in the mitochondrion. ATP:N-acetyl-L-glutamate 5-phosphotransferase, encoded by KLMA_70175.
- H+ + NADPH + N-acetyl-L-gamma-glutamyl phosphate -> NADP(+) + phosphate + 2-acetamido-5-oxopentanoate in the mitochondrion. N-Acetyl-L-glutamate-5-semialdehyde:NADP+ 5-oxidoreductase (phosphrylating), encoded by KLMA_70175.
- L-glutamate + 2-acetamido-5-oxopentanoate -> 2-oxoglutarate + N(2)-acetyl-L-ornithine in the mitochondrion. N2-Acetyl-L-ornithine:2-oxoglutarate aminotransferase, encoded by KLMA_80395.
- 2-oxoglutarate + erythro-4-hydroxy-L-glutamic acid -> H+ + L-glutamate + D-4-hydroxy-2-oxoglutarate in the mitochondrion. L-erythro-4-hydroxyglutamate:2-oxoglutarate aminotransferase, encoded by KLMA_40083.
- acetyl-CoA + L-glutamate -> H+ + CoA + N-acetyl-L-glutamate in the mitochondrion. acetyl-CoA:L-glutamate N-acetyltransferase, encoded by KLMA_60181.
- L-glutamate + N(2)-acetyl-L-ornithine -> H+ + N-acetyl-L-glutamate + L-ornithine in the mitochondrion. N2-Acetyl-L-ornithine:L-glutamate N-acetyltransferase, encoded by KLMA_60181.
- L-glutamate + 4-(2-aminophenyl)-2,4-dioxobutanoate -> H+ + 2-oxoglutarate + L-kynurenine in the mitochondrion. L-Kynurenine:2-oxoglutarate aminotransferase, encoded by KLMA_50067.
- 2-oxoglutarate + 3-hydroxy-L-kynurenine -> L-glutamate + 4-(2-amino-3-hydroxyphenyl)-2,4-dioxobutanoate in the mitochondrion. 3-Hydroxy-L-kynurenine:2-oxoglutarate aminotransferase, encoded by KLMA_50067.
- ATP + L-glutamate + tRNA(Glu), mitochondrial -> diphosphate + AMP + Glu-tRNA(Glu) in the mitochondrion. L-glutamate:tRNA(Glu) ligase (AMP-forming), encoded by KLMA_30709.
- ATP + L-glutamate + tRNA(Glu), mitochondrial -> diphosphate + AMP + Glu-tRNA(Glu) in the mitochondrion. L-glutamate:tRNA(Glu) ligase (AMP-forming), encoded by KLMA_20351.
- H+ + 2-oxoglutarate + L-kynurenine -> L-glutamate + 4-(2-aminophenyl)-2,4-dioxobutanoate in the mitochondrion. L-Kynurenine:2-oxoglutarate aminotransferase, encoded by KLMA_50067.
- NADP(+) + (S)-lactaldehyde -> H+ + NADPH + methylglyoxal in the mitochondrion. (S)-Lactaldehyde:NADP+ oxidoreductase, encoded by KLMA_30018.
- H+ + NADH + methylglyoxal -> NAD + (R)-lactaldehyde in the mitochondrion. (R)-Lactaldehyde:NAD+ oxidoreductase, encoded by KLMA_10097.
- NAD + (R)-lactaldehyde -> H+ + NADH + methylglyoxal in the mitochondrion. (R)-Lactaldehyde:NAD+ oxidoreductase, encoded by KLMA_10097.
- glutathione + methylglyoxal -> (R)-S-lactoylglutathione in the mitochondrion. (R)-S-Lactoylglutathione methylglyoxal-lyase (isomerizing), encoded by KLMA_60462.
- H2O + (R)-S-lactoylglutathione -> H+ + (R)-lactate + glutathione in the mitochondrion. (R)-S-Lactoylglutathione hydrolase, encoded by KLMA_30243.
- 2 ferricytochrome c + (R)-lactate -> 2 H+ + pyruvate + 2 ferrocytochrome c in the mitochondrion. (R)-Lactate:ferricytochrome-c 2-oxidoreductase, encoded by KLMA_10649.
- 2 H+ + 2 ferrocytochrome c + hydrogen peroxide -> 2 H2O + 2 ferricytochrome c in the mitochondrion. ferrocytochrome-c:hydrogen-peroxide oxidoreductase, encoded by KLMA_50260.
- (S)-lactate + 2 ferricytochrome c -> 2 H+ + pyruvate + 2 ferrocytochrome c in the mitochondrion. (S)-Lactate:ferricytochrome-c 2-oxidoreductase, encoded by KLMA_10621.
- H+ + pyruvate + 2-oxobutanoate -> CO2 + (S)-2-acetyl-2-hydroxybutanoate in the mitochondrion. pyruvate:2-oxobutanoate acetaldehydetransferase (decarboxylating), encoded by KLMA_30148 and KLMA_30105.
- (S)-2-acetyl-2-hydroxybutanoate -> (R)-3-hydroxy-3-methyl-2-oxopentanoate in the mitochondrion. (S)-2-Aceto-2-hydroxybutanoate:NADP+ oxidoreductase (isomerizing), encoded by KLMA_30631.
- H+ + NADPH + (R)-3-hydroxy-3-methyl-2-oxopentanoate -> NADP(+) + (2R,3R)-2,3-dihydroxy-3-methylpentanoate in the mitochondrion. (R)-2,3-Dihydroxy-3-methylpentanoate:NADP+ oxidoreductase (isomerizing), encoded by KLMA_30631.
- NADP(+) + (2R,3R)-2,3-dihydroxy-3-methylpentanoate -> H+ + NADPH + (R)-3-hydroxy-3-methyl-2-oxopentanoate in the mitochondrion. (R)-2,3-Dihydroxy-3-methylpentanoate:NADP+ oxidoreductase (isomerizing), encoded by KLMA_30631.
- (R)-3-hydroxy-3-methyl-2-oxopentanoate -> (S)-2-acetyl-2-hydroxybutanoate in the mitochondrion. (S)-2-Aceto-2-hydroxybutanoate:NADP+ oxidoreductase (isomerizing), encoded by KLMA_30631.
- (2R,3R)-2,3-dihydroxy-3-methylpentanoate -> H2O + (S)-3-methyl-2-oxopentanoate in the mitochondrion. (R)-2,3-Dihydroxy-3-methylpentanoate hydro-lyase, encoded by KLMA_40259.
- NADP(+) + (S)-lactaldehyde -> H+ + NADPH + methylglyoxal in the mitochondrion. (S)-Lactaldehyde:NADP+ oxidoreductase, encoded by KLMA_60481.
- H+ + NADPH + methylglyoxal -> NADP(+) + (S)-lactaldehyde in the mitochondrion. (S)-Lactaldehyde:NADP+ oxidoreductase, encoded by KLMA_30018.
- NADP(+) + butyryl-[acp] -> H+ + NADPH + but-2-enoyl-[acp] in the mitochondrion. Butyryl-[acyl-carrier protein]:malonyl-CoA C-acyltransferase(decarboxylating, oxoacyl- and enoyl-reducing and thioester-hydrolysing), encoded by KLMA_60271.
- H2O + but-2-enoyl-[acp] -> (3R)-3-hydroxybutanoyl-[acp] in the mitochondrion. (3R)-3-Hydroxybutanoyl-[acyl-carrier-protein] hydro-lyase, encoded by KLMA_40526.
- (3R)-3-hydroxybutanoyl-[acp] -> H2O + but-2-enoyl-[acp] in the mitochondrion. (3R)-3-Hydroxybutanoyl-[acyl-carrier-protein] hydro-lyase, encoded by KLMA_40526.
- H+ + NADH + but-2-enoyl-[acp] -> NAD + butyryl-[acp] in the mitochondrion. Butyryl-[acyl-carrier protein]:malonyl-CoA C-acyltransferase(decarboxylating, oxoacyl- and enoyl-reducing), encoded by KLMA_40526.
- NAD + butyryl-[acp] -> H+ + NADH + but-2-enoyl-[acp] in the mitochondrion. Butyryl-[acyl-carrier protein]:malonyl-CoA C-acyltransferase(decarboxylating, oxoacyl- and enoyl-reducing), encoded by KLMA_40526.
- H+ + NADH + but-2-enoyl-[acp] -> NAD + butyryl-[acp] in the mitochondrion. Butyryl-[acyl-carrier protein]:malonyl-CoA C-acyltransferase(decarboxylating, oxoacyl- and enoyl-reducing), encoded by KLMA_70219.
- NAD + butyryl-[acp] -> H+ + NADH + but-2-enoyl-[acp] in the mitochondrion. Butyryl-[acyl-carrier protein]:malonyl-CoA C-acyltransferase(decarboxylating, oxoacyl- and enoyl-reducing), encoded by KLMA_70219.
- H+ + NADPH + but-2-enoyl-[acp] -> NADP(+) + butyryl-[acp] in the mitochondrion. Butyryl-[acyl-carrier protein]:malonyl-CoA C-acyltransferase(decarboxylating, oxoacyl- and enoyl-reducing and thioester-hydrolysing), encoded by KLMA_60271.
- NADP(+) + (3R)-3-hydroxybutanoyl-[acp] -> H+ + NADPH + acetoacetyl-[acp] in the mitochondrion. (3R)-3-Hydroxybutanoyl-[acyl-carrier protein]:NADP+ oxidoreductase, encoded by KLMA_70219.
- H+ + NADPH + acetoacetyl-[acp] -> NADP(+) + (3R)-3-hydroxybutanoyl-[acp] in the mitochondrion. (3R)-3-Hydroxybutanoyl-[acyl-carrier protein]:NADP+ oxidoreductase, encoded by KLMA_70219.
- NADP(+) + (3R)-3-hydroxydecanoyl-[acp] -> H+ + NADPH + 3-oxodecanoyl-[acp] in the mitochondrion. (3R)-3-Hydroxydecanoyl-[acyl-carrier-protein]:NADP+ oxidoreductase, encoded by KLMA_70219.
- H+ + NADPH + 3-oxodecanoyl-[acp] -> NADP(+) + (3R)-3-hydroxydecanoyl-[acp] in the mitochondrion. (3R)-3-Hydroxydecanoyl-[acyl-carrier-protein]:NADP+ oxidoreductase, encoded by KLMA_70219.
- NADP(+) + dodecanoyl-[acp] -> H+ + NADPH + trans-dodec-2-enoyl-[acp] in the mitochondrion. Dodecanoyl-[acyl-carrier protein]: malonyl-CoA C-acyltransferase(decarboxylating, oxoacyl- and enoyl-reducing and thioester-hydrolysing), encoded by KLMA_60271.
- H+ + NADH + trans-dodec-2-enoyl-[acp] -> NAD + dodecanoyl-[acp] in the mitochondrion. Dodecanoyl-[acyl-carrier protein]:malonyl-CoA C-acyltransferase(decarboxylating, oxoacyl- and enoyl-reducing), encoded by KLMA_40526.
- NAD + dodecanoyl-[acp] -> H+ + NADH + trans-dodec-2-enoyl-[acp] in the mitochondrion. Dodecanoyl-[acyl-carrier protein]:malonyl-CoA C-acyltransferase(decarboxylating, oxoacyl- and enoyl-reducing), encoded by KLMA_40526.
- H+ + NADH + trans-dodec-2-enoyl-[acp] -> NAD + dodecanoyl-[acp] in the mitochondrion. Dodecanoyl-[acyl-carrier protein]:malonyl-CoA C-acyltransferase(decarboxylating, oxoacyl- and enoyl-reducing), encoded by KLMA_70219.
- NAD + dodecanoyl-[acp] -> H+ + NADH + trans-dodec-2-enoyl-[acp] in the mitochondrion. Dodecanoyl-[acyl-carrier protein]:malonyl-CoA C-acyltransferase(decarboxylating, oxoacyl- and enoyl-reducing), encoded by KLMA_70219.
- H+ + NADPH + trans-dodec-2-enoyl-[acp] -> NADP(+) + dodecanoyl-[acp] in the mitochondrion. Dodecanoyl-[acyl-carrier protein]: malonyl-CoA C-acyltransferase(decarboxylating, oxoacyl- and enoyl-reducing and thioester-hydrolysing), encoded by KLMA_60271.
- NADP(+) + hexanoyl-[acp] -> H+ + NADPH + trans-hex-2-enoyl-[acp] in the mitochondrion. Hexanoyl-[acyl-carrier protein]:oxoacyl- and enoyl-reducing and thioester-hydrolysing), encoded by KLMA_60271.
- H2O + trans-hex-2-enoyl-[acp] -> (R)-3-hydroxyhexanoyl-[acp] in the mitochondrion. (3R)-3-Hydroxybutanoyl-[acyl-carrier-protein] hydro-lyase, encoded by KLMA_40526.
- (R)-3-hydroxyhexanoyl-[acp] -> H2O + trans-hex-2-enoyl-[acp] in the mitochondrion. (3R)-3-Hydroxybutanoyl-[acyl-carrier-protein] hydro-lyase, encoded by KLMA_40526.
- H2O + trans-hex-2-enoyl-[acp] -> (R)-3-hydroxyhexanoyl-[acp] in the mitochondrion. (3R)-3-Hydroxybutanoyl-[acyl-carrier-protein] hydro-lyase, encoded by KLMA_70219.
- (R)-3-hydroxyhexanoyl-[acp] -> H2O + trans-hex-2-enoyl-[acp] in the mitochondrion. (3R)-3-Hydroxybutanoyl-[acyl-carrier-protein] hydro-lyase, encoded by KLMA_70219.
- H+ + NADH + trans-hex-2-enoyl-[acp] -> NAD + hexanoyl-[acp] in the mitochondrion. Hexanoyl-[acyl-carrier protein]:malonyl-CoA C-acyltransferase(decarboxylating, oxoacyl- and enoyl-reducing), encoded by KLMA_40526.
- NAD + hexanoyl-[acp] -> H+ + NADH + trans-hex-2-enoyl-[acp] in the mitochondrion. Hexanoyl-[acyl-carrier protein]:malonyl-CoA C-acyltransferase(decarboxylating, oxoacyl- and enoyl-reducing), encoded by KLMA_40526.
- H+ + NADH + trans-hex-2-enoyl-[acp] -> NAD + hexanoyl-[acp] in the mitochondrion. Hexanoyl-[acyl-carrier protein]:malonyl-CoA C-acyltransferase(decarboxylating, oxoacyl- and enoyl-reducing), encoded by KLMA_70219.
- NAD + hexanoyl-[acp] -> H+ + NADH + trans-hex-2-enoyl-[acp] in the mitochondrion. Hexanoyl-[acyl-carrier protein]:malonyl-CoA C-acyltransferase(decarboxylating, oxoacyl- and enoyl-reducing), encoded by KLMA_70219.
- H+ + NADPH + trans-hex-2-enoyl-[acp] -> NADP(+) + hexanoyl-[acp] in the mitochondrion. Hexanoyl-[acyl-carrier protein]:oxoacyl- and enoyl-reducing and thioester-hydrolysing), encoded by KLMA_60271.
- NADP(+) + octanoyl-ACP -> H+ + NADPH + trans-oct-2-enoyl-[acp] in the mitochondrion. Octanoyl-[acyl-carrier protein]:malonyl-CoA C-acyltransferase(decarboxylating, oxoacyl- and enoyl-reducing and thioester-hydrolysing), encoded by KLMA_60271.
- H2O + trans-oct-2-enoyl-[acp] -> (3R)-3-hydroxyoctanoyl-[acp] in the mitochondrion. (3R)-3-Hydroxybutanoyl-[acyl-carrier-protein] hydro-lyase;, encoded by KLMA_40526.
- (3R)-3-hydroxyoctanoyl-[acp] -> H2O + trans-oct-2-enoyl-[acp] in the mitochondrion. (3R)-3-Hydroxybutanoyl-[acyl-carrier-protein] hydro-lyase;, encoded by KLMA_40526.
- H2O + trans-oct-2-enoyl-[acp] -> (3R)-3-hydroxyoctanoyl-[acp] in the mitochondrion. (3R)-3-Hydroxybutanoyl-[acyl-carrier-protein] hydro-lyase;, encoded by KLMA_70219.
- (3R)-3-hydroxyoctanoyl-[acp] -> H2O + trans-oct-2-enoyl-[acp] in the mitochondrion. (3R)-3-Hydroxybutanoyl-[acyl-carrier-protein] hydro-lyase;, encoded by KLMA_70219.
- H+ + NADH + trans-oct-2-enoyl-[acp] -> NAD + octanoyl-ACP in the mitochondrion. Octanoyl-[acyl-carrier protein]:malonyl-CoA C-acyltransferase(decarboxylating, oxoacyl- and enoyl-reducing), encoded by KLMA_40526.
- NAD + octanoyl-ACP -> H+ + NADH + trans-oct-2-enoyl-[acp] in the mitochondrion. Octanoyl-[acyl-carrier protein]:malonyl-CoA C-acyltransferase(decarboxylating, oxoacyl- and enoyl-reducing), encoded by KLMA_40526.
- H+ + NADH + trans-oct-2-enoyl-[acp] -> NAD + octanoyl-ACP in the mitochondrion. Octanoyl-[acyl-carrier protein]:malonyl-CoA C-acyltransferase(decarboxylating, oxoacyl- and enoyl-reducing), encoded by KLMA_70219.
- NAD + octanoyl-ACP -> H+ + NADH + trans-oct-2-enoyl-[acp] in the mitochondrion. Octanoyl-[acyl-carrier protein]:malonyl-CoA C-acyltransferase(decarboxylating, oxoacyl- and enoyl-reducing), encoded by KLMA_70219.
- H+ + NADPH + trans-oct-2-enoyl-[acp] -> NADP(+) + octanoyl-ACP in the mitochondrion. Octanoyl-[acyl-carrier protein]:malonyl-CoA C-acyltransferase(decarboxylating, oxoacyl- and enoyl-reducing and thioester-hydrolysing), encoded by KLMA_60271.
- NADP(+) + decanoyl-[acp] -> H+ + NADPH + trans-dec-2-enoyl-[acp] in the mitochondrion. Decanoyl-[acyl-carrier protein]:malonyl-CoA C-acyltransferase(decarboxylating, oxoacyl- and enoyl-reducing and thioester-hydrolysing), encoded by KLMA_60271.
- H2O + trans-dec-2-enoyl-[acp] -> (3R)-3-hydroxydecanoyl-[acp] in the mitochondrion. (3R)-3-Hydroxybutanoyl-[acyl-carrier-protein] hydro-lyase, encoded by KLMA_40526.
- (3R)-3-hydroxydecanoyl-[acp] -> H2O + trans-dec-2-enoyl-[acp] in the mitochondrion. (3R)-3-Hydroxybutanoyl-[acyl-carrier-protein] hydro-lyase, encoded by KLMA_40526.
- H2O + trans-dec-2-enoyl-[acp] -> (3R)-3-hydroxydecanoyl-[acp] in the mitochondrion. (3R)-3-Hydroxybutanoyl-[acyl-carrier-protein] hydro-lyase, encoded by KLMA_70219.
- (3R)-3-hydroxydecanoyl-[acp] -> H2O + trans-dec-2-enoyl-[acp] in the mitochondrion. (3R)-3-Hydroxybutanoyl-[acyl-carrier-protein] hydro-lyase, encoded by KLMA_70219.
- H+ + NADH + trans-dec-2-enoyl-[acp] -> NAD + decanoyl-[acp] in the mitochondrion. Decanoyl-[acyl-carrier protein]:malonyl-CoA C-acyltransferase(decarboxylating, oxoacyl- and enoyl-reducing), encoded by KLMA_40526.
- NAD + decanoyl-[acp] -> H+ + NADH + trans-dec-2-enoyl-[acp] in the mitochondrion. Decanoyl-[acyl-carrier protein]:malonyl-CoA C-acyltransferase(decarboxylating, oxoacyl- and enoyl-reducing), encoded by KLMA_40526.
- H+ + NADH + trans-dec-2-enoyl-[acp] -> NAD + decanoyl-[acp] in the mitochondrion. Decanoyl-[acyl-carrier protein]:malonyl-CoA C-acyltransferase(decarboxylating, oxoacyl- and enoyl-reducing), encoded by KLMA_70219.
- NAD + decanoyl-[acp] -> H+ + NADH + trans-dec-2-enoyl-[acp] in the mitochondrion. Decanoyl-[acyl-carrier protein]:malonyl-CoA C-acyltransferase(decarboxylating, oxoacyl- and enoyl-reducing), encoded by KLMA_70219.
- H+ + NADPH + trans-dec-2-enoyl-[acp] -> NADP(+) + decanoyl-[acp] in the mitochondrion. Decanoyl-[acyl-carrier protein]:malonyl-CoA C-acyltransferase(decarboxylating, oxoacyl- and enoyl-reducing and thioester-hydrolysing), encoded by KLMA_60271.
- NADP(+) + tetradecanoyl-[acp] -> H+ + NADPH + trans-tetradec-2-enoyl-[acp] in the mitochondrion. Tetradecanoyl-[acyl-carrier protein]:malonyl-CoA C-acyltransferase(decarboxylating, oxoacyl- and enoyl-reducing and thioester-hydrolysing), encoded by KLMA_60271.
- H2O + trans-tetradec-2-enoyl-[acp] -> (3R)-3-hydroxytetradecanoyl-[acp] in the mitochondrion. (3R)-3-Hydroxypalmitoyl-[acyl-carrier-protein] hydro-lyase, encoded by KLMA_40526.
- (3R)-3-hydroxytetradecanoyl-[acp] -> H2O + trans-tetradec-2-enoyl-[acp] in the mitochondrion. (3R)-3-Hydroxypalmitoyl-[acyl-carrier-protein] hydro-lyase, encoded by KLMA_40526.
- H2O + trans-tetradec-2-enoyl-[acp] -> (3R)-3-hydroxytetradecanoyl-[acp] in the mitochondrion. (3R)-3-Hydroxypalmitoyl-[acyl-carrier-protein] hydro-lyase, encoded by KLMA_70219.
- (3R)-3-hydroxytetradecanoyl-[acp] -> H2O + trans-tetradec-2-enoyl-[acp] in the mitochondrion. (3R)-3-Hydroxypalmitoyl-[acyl-carrier-protein] hydro-lyase, encoded by KLMA_70219.
- H+ + NADH + trans-tetradec-2-enoyl-[acp] -> NAD + tetradecanoyl-[acp] in the mitochondrion. Tetradecanoyl-[acyl-carrier protein]:malonyl-CoA C-acyltransferase(decarboxylating, oxoacyl- and enoyl-reducing), encoded by KLMA_40526.
- NAD + tetradecanoyl-[acp] -> H+ + NADH + trans-tetradec-2-enoyl-[acp] in the mitochondrion. Tetradecanoyl-[acyl-carrier protein]:malonyl-CoA C-acyltransferase(decarboxylating, oxoacyl- and enoyl-reducing), encoded by KLMA_40526.
- H+ + NADH + trans-tetradec-2-enoyl-[acp] -> NAD + tetradecanoyl-[acp] in the mitochondrion. Tetradecanoyl-[acyl-carrier protein]:malonyl-CoA C-acyltransferase(decarboxylating, oxoacyl- and enoyl-reducing), encoded by KLMA_70219.
- NAD + tetradecanoyl-[acp] -> H+ + NADH + trans-tetradec-2-enoyl-[acp] in the mitochondrion. Tetradecanoyl-[acyl-carrier protein]:malonyl-CoA C-acyltransferase(decarboxylating, oxoacyl- and enoyl-reducing), encoded by KLMA_70219.
- H+ + NADPH + trans-tetradec-2-enoyl-[acp] -> NADP(+) + tetradecanoyl-[acp] in the mitochondrion. Tetradecanoyl-[acyl-carrier protein]:malonyl-CoA C-acyltransferase(decarboxylating, oxoacyl- and enoyl-reducing and thioester-hydrolysing), encoded by KLMA_60271.
- NADP(+) + hexadecanoyl-[acp] -> H+ + NADPH + trans-hexadec-2-enoyl-[acp] in the mitochondrion. Hexadecanoyl-[acyl-carrier protein:malonyl-CoA C-acyltransferase(decarboxylating, oxoacyl- and enoyl-reducing and thioester-hydrolysing), encoded by KLMA_60271.
- H2O + trans-hexadec-2-enoyl-[acp] -> (3R)-3-hydroxypalmitoyl-[acp] in the mitochondrion. (3R)-3-Hydroxypalmitoyl-[acyl-carrier-protein] hydro-lyase, encoded by KLMA_40526.
- (3R)-3-hydroxypalmitoyl-[acp] -> H2O + trans-hexadec-2-enoyl-[acp] in the mitochondrion. (3R)-3-Hydroxypalmitoyl-[acyl-carrier-protein] hydro-lyase, encoded by KLMA_40526.
- H2O + trans-hexadec-2-enoyl-[acp] -> (3R)-3-hydroxypalmitoyl-[acp] in the mitochondrion. (3R)-3-Hydroxypalmitoyl-[acyl-carrier-protein] hydro-lyase, encoded by KLMA_70219.
- (3R)-3-hydroxypalmitoyl-[acp] -> H2O + trans-hexadec-2-enoyl-[acp] in the mitochondrion. (3R)-3-Hydroxypalmitoyl-[acyl-carrier-protein] hydro-lyase, encoded by KLMA_70219.
- H+ + NADH + trans-hexadec-2-enoyl-[acp] -> NAD + hexadecanoyl-[acp] in the mitochondrion. Hexadecanoyl-[acyl-carrier protein]:malonyl-CoA C-acyltransferase(decarboxylating, oxoacyl- and enoyl-reducing), encoded by KLMA_40526.
- NAD + hexadecanoyl-[acp] -> H+ + NADH + trans-hexadec-2-enoyl-[acp] in the mitochondrion. Hexadecanoyl-[acyl-carrier protein]:malonyl-CoA C-acyltransferase(decarboxylating, oxoacyl- and enoyl-reducing), encoded by KLMA_40526.
- H+ + NADH + trans-hexadec-2-enoyl-[acp] -> NAD + hexadecanoyl-[acp] in the mitochondrion. Hexadecanoyl-[acyl-carrier protein]:malonyl-CoA C-acyltransferase(decarboxylating, oxoacyl- and enoyl-reducing), encoded by KLMA_70219.
- NAD + hexadecanoyl-[acp] -> H+ + NADH + trans-hexadec-2-enoyl-[acp] in the mitochondrion. Hexadecanoyl-[acyl-carrier protein]:malonyl-CoA C-acyltransferase(decarboxylating, oxoacyl- and enoyl-reducing), encoded by KLMA_70219.
- H+ + NADPH + trans-hexadec-2-enoyl-[acp] -> NADP(+) + hexadecanoyl-[acp] in the mitochondrion. Hexadecanoyl-[acyl-carrier protein:malonyl-CoA C-acyltransferase(decarboxylating, oxoacyl- and enoyl-reducing and thioester-hydrolysing), encoded by KLMA_60271.
- NADP(+) + palmitoyl-CoA -> H+ + NADPH + hexadec-2-enoyl-CoA in the mitochondrion. hexadecanoyl-CoA:NADP+ trans-2-oxidoreductase;, encoded by KLMA_60271.
- H+ + NADPH + hexadec-2-enoyl-CoA -> NADP(+) + palmitoyl-CoA in the mitochondrion. hexadecanoyl-CoA:NADP+ trans-2-oxidoreductase;, encoded by KLMA_60271.
- NADP(+) + decanoyl-CoA -> H+ + NADPH + trans-dec-2-enoyl-CoA in the mitochondrion. trans-Dec-2-enoyl-CoA reductase, encoded by KLMA_60271.
- H2O + trans-dec-2-enoyl-CoA -> (R)-3-hydroxydecanoyl-CoA in the mitochondrion. (S)-Hydroxydecanoyl-CoA hydro-lyase, encoded by KLMA_70426.
- NAD + (R)-3-hydroxydecanoyl-CoA -> H+ + NADH + 3-oxodecanoyl-CoA in the mitochondrion. (S)-hydroxydecanoyl-CoA:NAD+ oxidoreductase, encoded by KLMA_70426.
- H+ + NADH + 3-oxodecanoyl-CoA -> NAD + (R)-3-hydroxydecanoyl-CoA in the mitochondrion. (S)-hydroxydecanoyl-CoA:NAD+ oxidoreductase, encoded by KLMA_70426.
- NAD + (R)-3-hydroxydecanoyl-CoA -> H+ + NADH + 3-oxodecanoyl-CoA in the mitochondrion. (S)-hydroxydecanoyl-CoA:NAD+ oxidoreductase, encoded by KLMA_30357.
- H+ + NADH + 3-oxodecanoyl-CoA -> NAD + (R)-3-hydroxydecanoyl-CoA in the mitochondrion. (S)-hydroxydecanoyl-CoA:NAD+ oxidoreductase, encoded by KLMA_30357.
- (R)-3-hydroxydecanoyl-CoA -> H2O + trans-dec-2-enoyl-CoA in the mitochondrion. (S)-Hydroxydecanoyl-CoA hydro-lyase, encoded by KLMA_70426.
- H+ + NADPH + trans-dec-2-enoyl-CoA -> NADP(+) + decanoyl-CoA in the mitochondrion. trans-Dec-2-enoyl-CoA reductase, encoded by KLMA_60271.
- NADP(+) + lauroyl-CoA -> H+ + NADPH + trans-dodec-2-enoyl-CoA in the mitochondrion. trans-Dodec-2-enoyl-CoA reductase, encoded by KLMA_60271.
- H2O + trans-dodec-2-enoyl-CoA -> (R)-3-hydroxylauroyl-CoA in the mitochondrion. (S)-3-Hydroxydodecanoyl-CoA hydro-lyase, encoded by KLMA_70426.
- (R)-3-hydroxylauroyl-CoA -> H2O + trans-dodec-2-enoyl-CoA in the mitochondrion. (S)-3-Hydroxydodecanoyl-CoA hydro-lyase, encoded by KLMA_70426.
- H+ + NADPH + trans-dodec-2-enoyl-CoA -> NADP(+) + lauroyl-CoA in the mitochondrion. trans-Dodec-2-enoyl-CoA reductase, encoded by KLMA_60271.
- NADP(+) + hexanoyl-CoA -> H+ + NADPH + trans-hex-2-enoyl-CoA in the mitochondrion. trans-Hex-2-enoyl-CoA reductase, encoded by KLMA_60271.
- H2O + trans-hex-2-enoyl-CoA -> (S)-hydroxyhexanoyl-CoA in the mitochondrion. (S)-Hydroxyhexanoyl-CoA hydro-lyase, encoded by KLMA_70426.
- NAD + (S)-hydroxyhexanoyl-CoA -> H+ + NADH + 3-oxohexanoyl-CoA in the mitochondrion. (S)-hydroxyhexanoyl-CoA:NAD+ oxidoreductase, encoded by KLMA_70426.
- H+ + NADH + 3-oxohexanoyl-CoA -> NAD + (S)-hydroxyhexanoyl-CoA in the mitochondrion. (S)-hydroxyhexanoyl-CoA:NAD+ oxidoreductase, encoded by KLMA_70426.
- NAD + (S)-hydroxyhexanoyl-CoA -> H+ + NADH + 3-oxohexanoyl-CoA in the mitochondrion. (S)-hydroxyhexanoyl-CoA:NAD+ oxidoreductase, encoded by KLMA_30357.
- H+ + NADH + 3-oxohexanoyl-CoA -> NAD + (S)-hydroxyhexanoyl-CoA in the mitochondrion. (S)-hydroxyhexanoyl-CoA:NAD+ oxidoreductase, encoded by KLMA_30357.
- (S)-hydroxyhexanoyl-CoA -> H2O + trans-hex-2-enoyl-CoA in the mitochondrion. (S)-Hydroxyhexanoyl-CoA hydro-lyase, encoded by KLMA_70426.
- H+ + NADPH + trans-hex-2-enoyl-CoA -> NADP(+) + hexanoyl-CoA in the mitochondrion. trans-Hex-2-enoyl-CoA reductase, encoded by KLMA_60271.
- NADP(+) + octanoyl-CoA -> H+ + NADPH + trans-oct-2-enoyl-CoA in the mitochondrion. trans-Oct-2-enoyl-CoA reductase, encoded by KLMA_60271.
- H2O + trans-oct-2-enoyl-CoA -> (S)-3-hydroxyoctanoyl-CoA in the mitochondrion. (S)-Hydroxyoctanoyl-CoA hydro-lyase, encoded by KLMA_70426.
- NAD + (S)-3-hydroxyoctanoyl-CoA -> H+ + NADH + 3-oxooctanoyl-CoA in the mitochondrion. (S)-hydroxyoctanoyl-CoA:NAD+ oxidoreductase, encoded by KLMA_70426.
- H+ + NADH + 3-oxooctanoyl-CoA -> NAD + (S)-3-hydroxyoctanoyl-CoA in the mitochondrion. (S)-hydroxyoctanoyl-CoA:NAD+ oxidoreductase, encoded by KLMA_70426.
- NAD + (S)-3-hydroxyoctanoyl-CoA -> H+ + NADH + 3-oxooctanoyl-CoA in the mitochondrion. (S)-hydroxyoctanoyl-CoA:NAD+ oxidoreductase, encoded by KLMA_30357.
- H+ + NADH + 3-oxooctanoyl-CoA -> NAD + (S)-3-hydroxyoctanoyl-CoA in the mitochondrion. (S)-hydroxyoctanoyl-CoA:NAD+ oxidoreductase, encoded by KLMA_30357.
- (S)-3-hydroxyoctanoyl-CoA -> H2O + trans-oct-2-enoyl-CoA in the mitochondrion. (S)-Hydroxyoctanoyl-CoA hydro-lyase, encoded by KLMA_70426.